Nitrogen metabolism in an organism or community that the file does not name
Subsystem of E. coli iJR904 (bioasp/meneco-pp), a genome-scale metabolic model of an organism or community that the file does not name. It holds 12 reactions.
The model file names no subsystems; reactions are grouped by the subsystem or pathway that their identifiers have in BiGG, VMH, KEGG or MetaCyc, so a group may be only a fragment of its pathway.

1. Allantoinase (ALLTN), EC 3.5.2.5
   Allantoin + H2O → H+ + Allantoate  (cytosol)

2. Carbamate kinase (CBMKr), EC 2.7.2.2
   ATP C10H12N5O13P3 + CO2 + Ammonium ⇌ ADP C10H12N5O10P2 + 2 H+ + Carbamoyl phosphate  (cytosol)

3. Cyanate aminohydrolase (CYNTAH), EC 4.2.1.104
   Cyanate + 3 H+ + Bicarbonate → 2 CO2 + Ammonium  (cytosol)

4. Nitrate reductase (Ubiquinol-8) (NO3R1bpp)
   Ubiquinol-8 [cytosol] + Nitrate [periplasm] → Nitrite [periplasm] + H2O [periplasm] + Ubiquinone-8 [cytosol]

5. Nitrite Reductase (Ubiquinole-8, periplasm) (NTRIR3pp)
   3 Ubiquinol-8 [cytosol] + 2 H+ [periplasm] + Nitrite [periplasm] → Ammonium [periplasm] + 2 H2O [periplasm] + 3 Ubiquinone-8 [cytosol]

6. Nitrite Reductase (Menaquinole-8, periplasm) (NTRIR4pp)
   3 Menaquinol 8 [cytosol] + 2 H+ [periplasm] + Nitrite [periplasm] → 3 Menaquinone 8 [cytosol] + Ammonium [periplasm] + 2 H2O [periplasm]

7. Nitrate reductase (Menaquinol-8) (periplasm) (NO3R2bpp), EC 1.7.99.4
   Menaquinol 8 [cytosol] + Nitrate [periplasm] → Menaquinone 8 [cytosol] + Nitrite [periplasm] + H2O [periplasm]

8. Nitric oxide dioxygenase (NODOx), EC 1.14.12.17
   NADH + 2 Nitric oxide + 2 O2 → H+ + 2 Nitrate + NAD+  (cytosol)

9. Oxamate transcarbamoylase (OXAMTC), EC 2.1.3.5
   Oxalureate + Phosphate → Carbamoyl phosphate + Oxamate  (cytosol)

10. Phenethylamine oxidase (PEAMNOpp), EC 1.4.3.21, 1.4.3.22, 1.4.3.4
   H2O + O2 + Phenethylamine → Phenylacetaldehyde + Hydrogen peroxide + Ammonium  (periplasm)

11. Tyramine:oxygen oxidoreductase(deaminating)(flavin-containing) (periplasm) (TYROXDApp), EC 1.4.3.21, 1.4.3.22, 1.4.3.4
   H2O + O2 + Tyramine → 4-Hydroxyphenylacetaldehyde + Hydrogen peroxide + Ammonium  (periplasm)

12. Ureidoglycolate hydrolase (UGLYCH), EC 3.5.1.116, 3.5.3.19
   2 H+ + H2O + (-)-Ureidoglycolate → CO2 + 2 Ammonium + Glyoxylate  (cytosol)